Pathway: ABC transporters - Xanthomonas campestris pv. campestris 8004
KEGG pathway xcb02010
Organism: Xanthomonas campestris pv. campestris 8004 (Prokaryotes > Bacteria > other Gammaproteobacteria > Xanthomonas)
Projected from a reference pathway through KEGG orthologs, so not all of it need apply to this organism.
Class: Environmental Information Processing > Membrane transport

Interactions and regulation (reference wiring, genes placed by orthology)
Key: -> activation, -| inhibition, => induced expression, =| repressed expression, --- binding, -+- dissociation, ..> indirect effect, -/- lost interaction, ... state change.
Sulfate/Thiosulfate is linked to the complex of XC_3292 [cysA] + XC_3293 [cysW] + XC_3294 [cysU] (relation type not given)
Orthophosphate is linked to the complex of XC_2711 [pstB] + XC_2710 [pstA] + XC_2709 [pstC] + XC_2707 [pstS]/XC_2708 [pstS] (relation type not given)
Lipopolysaccharide is linked to the complex of XC_3632 [wzt] + XC_3633 [wzm] (relation type not given)
Alkanesulfonate is linked to the complex of XC_3458 [ssuB] + XC_3459 [ssuC] + XC_3457 [ssuA] (relation type not given)
Sodium cation is linked to the complex of XC_4059 [natA] + XC_4058 [natB] (relation type not given)
Fe3+ is linked to XC_0814 [afuA] (relation type not given)
Molybdate is linked to the complex of XC_0912 [modC] + XC_0911 [modB] + XC_0910 [modA] (relation type not given)
Lipoprotein is linked to the complex of XC_1989 [lolD] + XC_1988 [lolC_E_F] (relation type not given)
Putrescine is linked to the complex of putrescine transport protein + XC_1776 [potG] + periplasmic putrescine-binding protein + XC_1777 [potH] (relation type not given)
Lipopolysaccharide is linked to the complex of XC_1312 [lptB] + XC_3583 [lptG] + XC_3584 [lptF] (relation type not given)
Heme is linked to the complex of XC_1898 [ccmA] + XC_1897 [ccmB] + XC_1896 [ccmC]/XC_2569 [ccmC] (relation type not given)
Maltose/Maltodextrin is linked to XC_1978 [msmX] (relation type not given)
Betaine/Choline/L-Proline is linked to the complex of XC_0173 [opuA] + XC_0174 [opuC] (relation type not given)
Galactose oligosaccharide/Cyclomaltodextrin/Maltodextrin is linked to XC_1978 [msmX] (relation type not given)
Melibiose/Raffinose/Isomaltotriose is linked to XC_1978 [msmX] (relation type not given)
Mannitol/D-Sorbitol is linked to XC_1978 [msmX] (relation type not given)
D-Methionine is linked to the complex of XC_3701 [metN] + XC_3700 [metI] + XC_3699 [metQ] (relation type not given)
Sucrose/Maltose/alpha,alpha-Trehalose is linked to XC_1978 [msmX] (relation type not given)
Cellobiose is linked to XC_1978 [msmX] (relation type not given)
alpha-1,5-L-Arabinobiose/alpha-1,5-L-Arabinotriose/alpha-1,5-L-Arabinotetraose is linked to XC_1978 [msmX] (relation type not given)
Chitobiose is linked to XC_1978 [msmX] (relation type not given)
Phospholipid is linked to the complex of XC_4296 [mlaF]/XC_3600 [mlaF] + XC_4297 [mlaE]/XC_3599 [mlaE] + XC_4299 [mlaC] + XC_4298 [mlaD]/XC_3601 [mlaD] + XC_4300 [mlaB] (relation type not given)
D-Glucose/D-Mannose is linked to XC_1978 [msmX] (relation type not given)

Genes
XC_3295: ABC transporter sulfate binding protein [K23163]
XC_3294: ABC transporter sulfate permease [K02046]
XC_3293: ABC transporter sulfate permease [K02047]
XC_3292: sulfate ABC transporter ATP-binding protein [K02045; EC 7.3.2.3]
XC_3457: ABC transporter substrate binding protein [K15553]
XC_3459: permease [K15554]
XC_3458: ABC transporter ATP-binding component [K15555; EC 7.6.2.14]
XC_0910: molybdate-binding periplasmic protein [K02020]
XC_0911: molybdate transport permease protein [K02018]
XC_0912: ATP-binding component of molybdate transport [K02017; EC 7.3.2.5]
XC_0814: periplasmic iron-binding protein [K02012]
periplasmic putrescine-binding protein (XC_1772): permease protein [K11073]
putrescine transport protein (XC_1778): permease [K11074]
XC_1777: polyamine transport protein [K11075]
XC_1776: ATP-binding component of putrescine transport system [K11076; EC 7.6.2.16]
XC_0174: ABC transporter amino acid permease [K05845, K05846]
XC_0173: ABC transporter ATP-binding protein [K05847; EC 7.6.2.9]
XC_1978: sugar ABC transporter ATP-binding protein [K10112; EC 7.5.2.-]
XC_4299: toluene tolerance protein [K07323]
XC_4298: toluene tolerance protein [K02067]
XC_3601: conserved hypothetical protein [K02067]
XC_4297: toluene tolerance protein [K02066]
XC_3599: ABC transporter permease [K02066]
XC_4300: conserved hypothetical protein [K07122]
XC_4296: toluene tolerance protein [K02065]
XC_3600: ABC transporter ATP-binding protein [K02065]
XC_2707: phosphate binding protein [K02040]
XC_2708: ABC transporter phosphate binding protein [K02040]
XC_2709: ABC transporter phosphate permease [K02037]
XC_2710: ABC transporter phosphate permease [K02038]
XC_2711: phosphate ABC transporter ATP-binding protein [K02036; EC 7.3.2.1]
XC_3699: outer membrane protein [K02073]
XC_3700: ABC transporter permease [K02072]
XC_3701: ABC transporter ATP-binding protein [K02071]
XC_3633: membrane subunit of LPS efflux transporter [K09690]
XC_3632: ATP binding component of ABC-transporter [K09691; EC 7.5.2.14]
XC_4058: ABC transporter sodium permease [K09696]
XC_4059: sodium ABC transporter ATP-binding protein [K09697; EC 7.2.2.4]
XC_1988: lipoprotein releasing system transmembrane protein [K09808]
XC_1989: ABC transporter ATP-binding protein [K09810; EC 7.6.2.-]
XC_2570: conserved hypothetical protein [K02196]
XC_1895: conserved hypothetical protein [K02196]
XC_1896: ABC transporter heme permease [K02195]
XC_2569: heme exporter protein C/cytochrome C-type biogenesis protein [K02195]
XC_1897: ABC transporter heme permease [K02194]
XC_1898: heme ABC transporter ATP-binding protein [K02193; EC 7.6.2.5]
XC_3584: conserved hypothetical protein [K07091]
XC_3583: conserved hypothetical protein [K11720]
XC_1312: ABC transporter ATP-binding protein [K06861; EC 7.5.2.5]
XC_3846: cell division protein [K09811]
XC_3847: ABC transporter ATP-binding protein [K09812]
XC_1995: ABC transporter ATP-binding protein [K11085; EC 7.5.2.6]
XC_2409: conserved hypothetical protein [K13409]
XC_1484: ABC transporter ATP-binding protein [K18893]
XC_1887: ABC transporter ATP-binding protein [K16012]
XC_1886: transport protein [K16013]
